Reactions with no subsystem in Gardnerella vaginalis
Subsystem of 2702.173 (emmamglass/Gardnerella_Pangenome), a genome-scale metabolic model of Gardnerella vaginalis. It holds 102 reactions and 62 genes.
The model names genes by KEGG entries, such as gba:J421_2715. These are probably homologs, not this organism's own genes.

1. Pled (rxn26310_c), EC 2.7.7.65
   2 GTP <=> 2 PPi + cdiGMP + 2 H+  (cytosol)
   Genes: gba:J421_2715 or pcay:FRD00_28285 or bmx:BMS_2753 or mbu:Mbur_1899 or wsu:WS0344 or cpaf:C6V80_04745

2. N-Acetylmuramoyl-Ala amidohydrolase (rxn02875_c), EC 3.5.1.28
   N-Acetylmuramoyl-Ala + H2O <=> N-Acetyl-D-muramoate + L-Alanine  (cytosol)
   Genes: lagl:BEN83_03485 or cth:Cthe_0605 or aur:HMPREF9243_1865

3. Protein biosynthesis (protein_rxn)
   0.5 L-Alanine + 0.25 L-Arginine + 0.5 L-Asparagine + 0.5 L-Aspartate + 0.05 L-Cysteine + 0.25 L-Glutamine + 0.5 L-Glutamate + 0.5 Glycine + 0.05 L-Histidine + 0.5 L-Isoleucine + 0.5 L-Leucine + 0.5 L-Lysine + 0.25 L-Methionine + 0.5 L-Phenylalanine + 0.25 L-Proline + 0.5 L-Serine + 0.5 L-Threonine + 0.05 L-Tryptophan + 0.25 L-Tyrosine + 0.5 L-Valine + H2O + 20 ATP => Protein biosynthesis + 20 ADP + 20 Phosphate  (cytosol)

4. Biomass Reaction (biomass_GmNeg)
   0.4 Protein biosynthesis + 0.15 RNA transcription + 0.05 DNA replication + 0.05 Lipid + 0.2 Cofactor Pool + 20 H2O + 20 ATP => Biomass + 20 ADP + 20 Phosphate  (cytosol)

5. Protein synthesis (B. subtilis) (rxn05296_c)
   0.4928 L-Glutamate + 0.7723 Glycine + 0.5051 L-Alanine + 0.6114 L-Lysine + 0.2801 L-Aspartate + 0.3653 L-Arginine + 0.4928 L-Glutamine + 0.4091 L-Serine + 0.2145 L-Methionine + 0.1028 L-Tryptophan + 0.3329 L-Phenylalanine + 0.2097 L-Tyrosine + 0.1073 L-Cysteine + 0.6555 L-Leucine + 0.1546 L-Histidine + 0.3041 L-Proline + 0.2801 L-Asparagine + 0.5807 L-Valine + 0.3526 L-Threonine + 0.5107 L-Isoleucine <=> Protein  (cytosol)

6. rxn05787 (rxn05787_c)
   Protein <=> L-Glutamyl-tRNA-Glu  (cytosol)

7. Glutamyl-tRNA synthetase, mitochondrial (rxn13032_c)
   ATP + L-Glutamate <=> PPi + AMP + L-Glutamyl-tRNA-Glu  (cytosol)

8. L Glutamate Trna Glu Ligase Amp Forming (rxn31475_c)
   33 ATP + 26 L-Glutamate + 12 tRNA-Glu <=> 22 PPi + 43 AMP + 39 H+ + 6 L-Glutamyl-tRNA-Glu  (cytosol)

9. L-lysine:[tRNA(Ile2)]-cytidine34 ligase (AMP-forming) (rxn16439_c), EC 6.3.4.19
   [tRNA(Ile2)]-cytidine34 + L-Lysine + ATP <=> [tRNA(Ile2)]-lysidine34 + H2O + PPi + AMP  (cytosol)
   Genes: gva:HMPREF0424_1134

10. O3-Acetyl-L-serine acetate-lyase (adding hydrogen sulfide) (rxn33241_c), EC 2.5.1.47, 2.5.1.49
   H2S2O3 + O-Acetyl-L-serine + trdrd <=> Acetate + Sulfite + L-Cysteine + trdox + H+  (cytosol)
   Genes: pfla:Pflav_073950 or gva:HMPREF0424_0549 or gva:HMPREF0424_0640

11. RXN-1408 (rxn23703_c)
   Acetate + indol => 2 H+ + Indoleacetate  (cytosol)

12. biotin-synthase--ala-L-producing (rxn13428_c)
   Dethiobiotin + 2 S-Adenosyl-L-methionine + L-Cysteine => L-Alanine + 2 L-Methionine + BIOT + 2 Deoxyadenosine  (cytosol)

13. Cofactor Pool (cofactor_rxn)
   0.005 Mn2+ + 0.005 BIOT + 0.005 PAN + 0.005 Pyridoxol + 0.005 Folate + 0.005 Nicotinamide + 0.005 ABEE + 0.005 Riboflavin + 0.005 Thiamin + 0.005 Co2+ + 0.005 Mg + 0.005 Na+ + 0.005 Ca2+ + 0.005 Fe2+ + 0.005 K+ + 0.005 Cl- + 0.005 Acetyl-CoA + 0.0005 CoA + 0.0005 FAD + 0.005 NAD + 0.005 NADH + 0.005 NADP + 0.005 NADPH + 0.005 ATP + 0.005 ADP + 0.5 Phosphate + 0.005 PPi + 0.005 GTP + 0.005 GDP => Cofactor Pool  (cytosol)

14. biotin synthase (ala-L producing) (rxn10089_c)
   L-Cysteine + Dethiobiotin => L-Alanine + 2 H+ + BIOT  (cytosol)

15. Fructokinase (rxn33497_c), EC 2.7.1.1, 2.7.1.4
   ATP + D-Fructose <=> D-fructose-6-phosphate + ADP + H+  (cytosol)
   Genes: gva:HMPREF0424_0462

16. biotin carboxylase (rxn34708_c), EC 6.3.4.14
   H2CO3 + Holo-[carboxylase] + ATP <=> Carboxybiotin-carboxyl-carrier protein + ADP + Phosphate + H+  (cytosol)
   Genes: gva:HMPREF0424_1199

17. Cellulose Synthase (Udp-Forming) (rxn31840_c), EC 2.4.1.12
   UDP-glucose <=> UDP + Cellulose  (cytosol)
   Genes: kpr:KPR_5020

18. ATP:adenylylsulfate 3'-phosphotransferase (rxn03372_c), EC 2.7.1.25
   Adenylylselenate + ATP <=> 3'-Phosphoadenylylselenate + ADP + H+  (cytosol)
   Genes: azt:TSH58p_03810 or abq:ABAZ39_06030 or pmob:HG718_01310 or pcay:FRD00_13355 or rpe:RPE_1761

19. Cyanoglycoside glucohydrolase (rxn32425_c), EC 3.2.1.21
   Cyanoglycoside + H2O <=> Cyanohydrin + D-Glucose  (cytosol)
   Genes: now:GBF35_11770 or noa:BKM31_32915

20. B-Galactosidase (rxn29965_c), EC 3.2.1.108, 3.2.1.23
   Galactose + D-Glucose => LACT + H2O  (cytosol)
   Genes: bbf:BBB_0459

21. Starch Synthase (rxn31314_c), EC 2.4.1.21
   ADPglucose <=> ADP + Amylose  (cytosol)
   Genes: mzi:HWN40_06670

22. 1,4-alpha-glucan branching enzyme / starch branching enzyme class II (SBE2-1) (rxn31229_c), EC 2.4.1.18
   2 Amylose <=> Starch  (cytosol)
   Genes: gva:HMPREF0424_0597

23. [matodextrin has been excluded, C unbalanced]beta-amylase (BMY1) / 1,4-alpha-D-glucan maltohydrolase (rxn34305_c), EC 3.2.1.2
   H2O + Starch <=> Maltose  (cytosol)
   Genes: lfb:C1X05_08485 or gva:HMPREF0424_1313 or gva:HMPREF0424_1294 or gva:HMPREF0424_0609

24. Alpha-Amylase, Amy3, Putative / 1,4-Alpha-D-Glucan Glucanohydrolase, Putative (rxn31228_c), EC 3.2.1.1
   Starch <=> Dextrin  (cytosol)
   Genes: lfb:C1X05_08485 or gva:HMPREF0424_1294 or gva:HMPREF0424_0609

25. Isomaltase (rxn34303_c), EC 3.2.1.10
   Dextrin + 2 H2O <=> 2 ALPHA-D-GLUCOSE  (cytosol)
   Genes: gva:HMPREF0424_1332

26. R06199 (rxn15596_c), EC 3.2.1.10, 3.2.1.3
   H2O + Dextrin <=> ALPHA-D-GLUCOSE  (cytosol)
   Genes: gva:HMPREF0424_1332

27. ADP Glucose Pyrophosphorylase (rxn33894_c), EC 2.7.7.27
   50 ATP + 50 Glucose-1-phosphate <=> 50 ADP + 50 PPi + Starch  (cytosol)

28. R05617_c (rxn31476_c)
   14 Farnesylfarnesylgeraniol + 37 1-4-Dihydroxy-2-naphthoate <=> 47 2dmmq7 + 27 CO2 + 14 PPi + 135 H+  (cytosol)
   Genes: gva:HMPREF0424_0615

29. CTP,CTP,ATP:tRNA cytidylyl,cytidylyl,adenylyltransferase (rxn16219_c), EC 2.7.7.72
   tRNA precursor + ATP + 2 CTP <=> tRNA with a 3' CCA end + 3 PPi  (cytosol)
   Genes: chu:CHU_2535

30. ATP:tRNA adenylyltransferase (rxn16223_c), EC 2.7.7.72
   tRNA with a 3' CC + ATP <=> PPi + H+ + tRNA with a 3' CCA end  (cytosol)
   Genes: chu:CHU_2535

31. CTP:tRNA cytidylyltransferase (rxn16220_c), EC 2.7.7.72
   CTP + tRNA precursor <=> tRNA with a 3' cytidine + PPi  (cytosol)
   Genes: chu:CHU_2535

32. CTP:tRNA cytidylyltransferase (rxn16221_c), EC 2.7.7.72
   CTP + tRNA with a 3' cytidine <=> tRNA with a 3' CC + PPi + H+  (cytosol)
   Genes: chu:CHU_2535

33. (Deoxyribonucleotide)n:5'-phospho-(deoxyribonucleotide)m ligase (AMP-forming, NMN-forming) (rxn15043_c), EC 6.5.1.2
   DNA 5'-phosphate + NAD <=> DNA + AMP + Nicotinamide ribonucleotide  (cytosol)
   Genes: rum:CK1_05510 or gva:HMPREF0424_0781 or rmc:RMONA_03735

34. (Deoxyribonucleotide)n:5'-phospho-(deoxyribonucleotide)m ligase (AMP-forming) (rxn15042_c), EC 6.5.1.1
   DNA 5'-phosphate + ATP <=> PPi + AMP + DNA  (cytosol)
   Genes: pek:FFJ24_021275

35. Atp R Mevalonate 5 Phosphotransferase (rxn31430_c)
   9 ATP + 2 Mevalonic acid => 9 5-phosphomevalonate + 9 ADP + 11 H+  (cytosol)
   Genes: gva:HMPREF0424_0312

36. ATP:N-acetyl-D-glucosamine 1-phosphotransferase (rxn15882_c), EC 2.7.1.162
   ATP + N-Acetyl-beta-D-glucosamine <=> 2-acetamido-2-deoxy-1-O-phosphonato-alpha-D-glucopyranose + ADP + H+  (cytosol)
   Genes: mro:MROS_1678

37. Os03g0599800 protein (rxn21936_c), EC 5.4.99.30
   UDP-L-arabinofuranose <=> UDP-L-arabinose  (cytosol)
   Genes: lacy:A4V08_23345 or gva:HMPREF0424_1179

38. Glucose 6-Phosphate Dehydrogenase (G6P-A) (rxn35355_c), EC 1.1.1.49
   NADP + 6-O-phosphonato-alpha-D-glucopyranose <=> NADPH + H+ + 6-phospho-D-glucono-1-5-lactone  (cytosol)
   Genes: gva:HMPREF0424_0185

39. 3'(2'),5'-BISPHOSPHATE-NUCLEOTIDASE-RXN (rxn32810_c), EC 3.1.3.7
   H2O + Adenosine 3-5-bisphosphate => Phosphate + AMP  (cytosol)
   Genes: kst:KSMBR1_2007 or dal:Dalk_2742 or gva:HMPREF0424_0442

40. tRNA uridine 5-carboxymethylaminomethyl modification (rxn14208_c)
   tRNA containing s2U + Glycine + 5-Formyltetrahydrofolate + AH2 <=> tRNA containing cnm5s2U + H2O + Tetrahydrofolate + A  (cytosol)
   Genes: xph:XppCFBP6546_11865 or drm:Dred_3324

41. tRNA-guanine:queuine tRNA-ribosyltransferase (rxn06485_c), EC 2.4.2.29
   Base Q + tRNA guanine <=> tRNA queuine + Guanine  (cytosol)
   Genes: gva:HMPREF0424_1343

42. acyl-ACP:1-acyl-sn-glycerol-3-phosphate 2-O-acyltransferase (rxn14402_c), EC 2.3.1.51
   Acyl-[acyl-carrier protein] + 1-Acyl-sn-glycerol 3-phosphate <=> 1,2-diacyl-sn-glycerol 3-phosphate + ACP  (cytosol)
   Genes: gva:HMPREF0424_0688 or aey:CDG81_06980

43. glycoprotein-phosphatidylinositol phosphatidohydrolase (rxn07123_c), EC 3.1.4.50
   H2O <=> 1,2-diacyl-sn-glycerol 3-phosphate  (cytosol)

44. 1-tetradecanoyl-sn-glycerol 3-phosphate O-acyltransferase (n-C14:0) (rxn08084_c), EC 2.3.1.51
   1-tetradecanoyl-sn-glycerol 3-phosphate + H+ + Myristoyl-ACP <=> 1,2-ditetradecanoyl-sn-glycerol 3-phosphate + ACP  (cytosol)

45. rxn41635_c
   Stearoyl-[acyl-carrier protein] + 1-octadecanoyl-sn-glycerol 3-phosphate <=> (2R)-2,3-bis(octadecanoyloxy)propyl phosphate + ACP  (cytosol)

46. Butyryl [Acyl Carrier Protein] Malonyl [Acyl Carrier Protein] C Acyltransferase Decarboxylating (rxn31461_c)
   18 H+ + 15 Butyryl-ACP + 4 Malonyl-acyl-carrierprotein- <=> 4 CO2 + 4 3-Oxohexanoyl-[acp] + 15 ACP  (cytosol)

47. glycerol-3-phosphate acyltransferase (C14:0) (rxn08547_c), EC 2.3.1.15
   Glycerol-3-phosphate + Myristoyl-ACP <=> ACP + 1-tetradecanoyl-sn-glycerol 3-phosphate  (cytosol)

48. diacylglycerol kinase (n-C14:0) (rxn08295_c), EC 2.7.1.107
   1,2-Diacyl-sn-glycerol ditetradecanoyl + ATP <=> ADP + 1,2-ditetradecanoyl-sn-glycerol 3-phosphate  (cytosol)

49. CDP-diacylglycerol synthetase (n-C14:0) (rxn08307_c), EC 2.7.7.41
   CTP + 1,2-ditetradecanoyl-sn-glycerol 3-phosphate <=> PPi + H+ + CDP-1,2-ditetradecanoylglycerol  (cytosol)

50. Phosphatidylglycerol synthase (n-C14:0) (rxn09109_c), EC 2.7.8.5
   CDP-1,2-ditetradecanoylglycerol + Glycerol-3-phosphate <=> Phosphatidylglycerophosphate ditetradecanoyl + CMP  (cytosol)

51. Lipid composition (lipid_rxn)
   0.005 Phosphatidylglycerophosphate ditetradecanoyl + 0.005 Phosphatidylglycerophosphate dihexadecanoyl + 0.005 Phosphatidylglycerol dioctadecanoyl + 0.005 Diglucosyl-1,2 dipalmitoylglycerol + 0.005 Diglucosyl-1,2 dimyristoylglycerol + 0.005 Monoglucosyl-1,2 dipalmitoylglycerol + 0.005 Monoglucosyl-1,2 dimyristoylglycerol => Lipid  (cytosol)

52. Atp:L-Selenomethione S-Adenosyltransferase (rxn03264_c), EC 2.5.1.6
   H2O + ATP + Selenomethionine <=> Se-Adenosylselenomethionine + Phosphate + PPi + H+  (cytosol)
   Genes: gva:HMPREF0424_0913 or geq:CG018_04705

53. (S)-2-Aceto-2-hydroxybutanoate pyruvate-lyase (carboxylating) (rxn31792_c), EC 2.2.1.6
   2-Oxobutyrate + 2-Hydroxyethyl-ThPP <=> 2-Aceto-2-hydroxybutanoate + TPP  (cytosol)
   Genes: gva:HMPREF0424_1043

54. (S)-2-Acetolactate pyruvate-lyase (carboxylating) (rxn34626_c), EC 2.2.1.6
   2-Hydroxyethyl-ThPP + Pyruvate <=> TPP + (2S)-2-hydroxy-2-methyl-3-oxobutanoate  (cytosol)
   Genes: gva:HMPREF0424_1043

55. 2-Acetolactate pyruvate-lyase (carboxylating) (rxn33391_c), EC 2.2.1.6
   Pyruvate + 2-Hydroxyethyl-ThPP <=> TPP + ALCTT  (cytosol)
   Genes: gva:HMPREF0424_1043

56. Dolichyl-Diphosphooligosaccharide:Protein-L-Asparagine Oligopolysaccharidotransferase (rxn06620_c), EC 2.4.1.119, 2.4.99.18
   Protein asparagine + Oligosaccharide-PP-Dol <=> Glycoprotein with the oligosaccharide chain attached by N-glycosyl linkage to protein L-asparagine + Dolichyl diphosphate  (cytosol)
   Genes: ndv:NDEV_0103

57. Monocarboxylic acid amide amidohydrolase (rxn06522_c), EC 3.5.1.4
   Monocarboxylic acid amide + H2O <=> Carboxylic acid + NH3  (cytosol)
   Genes: lagg:B0E33_10030

58. dTDPglucose 4-epimerase (rxn32605_c), EC 5.1.3.2
   dTDPglucose <=> dTDP-galactose  (cytosol)
   Genes: gva:HMPREF0424_1119

59. Urea Amidohydrolase (rxn31388_c)
   2 H2O + 2 Urea => 2 CO2 + 3 NH3  (cytosol)

60. rxn06477 (rxn06477_c)
   Cycloartenol <=> Zymosterol  (cytosol)

61. rxn03190 (rxn03190_c), EC 1.1.1.170, 1.1.1.270, 1.14.13.72
   2 CO2 + Zymosterol => 6 NADPH + 6 O2 + 6 H+  (cytosol)

62. CDP diacylglycerol inositon 3-phosphatidyltransferase (rxn10737_c)
   CDP-1,2-dihexadecanoylglycerol + L-Inositol <=> 1-Phosphatidyl-myo-inositol + CMP + H+  (cytosol)

63. phospholipase C (rxn10633_c)
   H2O + 1-Phosphatidyl-myo-inositol <=> H+ + Inositol 1-phosphate + 1,2-Diacyl-sn-glycerol dihexadecanoyl  (cytosol)

64. palmitoyl-UDP-glucosyltransferase (monoglucosyl) (rxn10280_c)
   1,2-Diacyl-sn-glycerol dihexadecanoyl + UDP-glucose <=> UDP + Monoglucosyl-1,2 dipalmitoylglycerol  (cytosol)

65. palmitoyl-UDP-glucosyltransferase (diglucosyl) (rxn10271_c)
   Monoglucosyl-1,2 dipalmitoylglycerol + UDP-glucose <=> Diglucosyl-1,2 dipalmitoylglycerol + UDP  (cytosol)

66. Lysdh (rxn20059_c), EC 1.4.1.18
   NAD + L-Lysine => delta1-Piperideine-6-L-carboxylate + NADH + NH3 + 2 H+  (cytosol)

67. dihydrodipicolinate reductase (rxn11223_c)
   NADP + delta1-Piperideine-6-L-carboxylate => NADPH + H+ + Dihydrodipicolinate  (cytosol)

68. DIHYDRODIPICSYN-RXN (rxn30653_c)
   Dihydrodipicolinate => Pyruvate + L-Aspartate4-semialdehyde  (cytosol)

69. acyl-CoA:malonyl-CoA C-acyltransferase (decarboxylating, oxoacyl- (rxn05017_c), EC 2.3.1.161
   Dihydromonacolin L => 11 NADPH + S-Adenosyl-L-methionine + Acetyl-CoA + 10 H+ + 8 Malonyl-CoA  (cytosol)

70. S-Adenosyl-L-methionine:tRNA (guanine-N1-)-methyltransferase (rxn11548_c)
   tRNA guanine + S-Adenosyl-L-methionine <=> tRNA containing N1-methylguanine + S-Adenosyl-homocysteine + H+  (cytosol)
   Genes: gva:HMPREF0424_0323

71. S-adenosyl-L-methionine:rRNA (guanine-N2-)-methyltransferase (rxn07214_c), EC 2.1.1.171, 2.1.1.172, 2.1.1.173
   rRNA + S-Adenosyl-L-methionine <=> rRNA containing N2-methylguanine + S-Adenosyl-homocysteine  (cytosol)
   Genes: gva:HMPREF0424_0582 or gva:HMPREF0424_0321 or lxy:O159_26620 or dsf:UWK_00711

72. Glycine/Sarcosine/Dimethylglycine N-Methyltransferase (rxn23650_c), EC 2.1.1.162
   3 S-Adenosyl-L-methionine + Glycine <=> 3 S-Adenosyl-homocysteine + 3 H+ + BET  (cytosol)

73. Fatty acid oxidation (double bond on even num. carbon), peroxisomal (rxn09468_c)
   Octadecenoyl-CoA + 8 H2O + 8 NAD + NADPH + 8 O2 + 8 CoA <=> 8 NADH + NADP + 9 Acetyl-CoA + 8 H2O2 + 8 H+  (cytosol)

74. Fatty acid oxidation (octadecanoate) (rxn10106_c)
   8 FADH2 + 8 NADH + PPi + AMP + 9 Acetyl-CoA + 9 H+ => ocdca + 8 H2O + ATP + 8 NAD + 9 CoA + 8 FAD  (cytosol)

75. Phospholipase A2 (phosphatidate, n-C18:0) (periplasm) (rxn09149_c), EC 3.1.1.4
   H2O + 1,2-dioctadecanoyl-sn-glycerol 3-phosphate <=> 1-octadecanoyl-sn-glycerol 3-phosphate + 2 H+ + ocdca  (cytosol)

76. stearoyl-1-acylglycerol-3-phosphate O-acyltransferase (rxn10213_c), EC 2.3.1.51
   H+ + strcoa + 1-octadecanoyl-sn-glycerol 3-phosphate <=> CoA + 1,2-dioctadecanoyl-sn-glycerol 3-phosphate  (cytosol)

77. cardiolipin hydrolase (periplasm, n-C18:0) (rxn08224_c)
   cardiolipin tetraoctadecanoyl + H2O <=> 1,2-dioctadecanoyl-sn-glycerol 3-phosphate + Phosphatidylglycerol dioctadecanoyl  (cytosol)

78. cardiolipin synthase (periplasmic, n-C18:0) (rxn08231_c)
   2 Phosphatidylglycerol dioctadecanoyl <=> Glycerol + cardiolipin tetraoctadecanoyl  (cytosol)

79. phosphatidylglycerol phosphate phosphatase (n-C18:0) (rxn09106_c), EC 3.1.3.27
   H2O + Phosphatidylglycerophosphate dioctadecanoyl <=> Phosphate + H+ + Phosphatidylglycerol dioctadecanoyl  (cytosol)

80. stearoyl-CoA desaturase (n-C18:0CoA -> n-C18:1CoA) (rxn09458_c)
   strcoa + NADPH + O2 + 2 H+ <=> 2 H2O + NADP + Octadecenoyl-CoA  (cytosol)

81. RNA transcription (rna_rxn)
   0.5 CTP + 0.5 UTP + 2 ATP + 0.5 GTP + H2O => RNA transcription + 2 ADP + 2 Phosphate + PPi  (cytosol)

82. Minor Teichoic Acid Synthesis (N=30) (rxn05263_c)
   30 UDP-N-acetyl-D-galactosamine + 30 H2O + 30 UDP-glucose <=> tcam + 30 UDP + 60 H+ + 30 UMP  (cytosol)

83. TECA4S (rxn10197_c)
   H2O + 30 UDP-glucose + 30 UDP-N-acetyl-D-galactosamine <=> 30 UDP + 30 H+ + 30 UMP + tcam  (cytosol)

84. Dihydroxy-acid dehydratase, mitochondrial (rxn13007_c)
   3-Methyl-2-oxobutanoate => 2-Oxo-3-hydroxyisovalerate  (cytosol)

85. rxn06999 (rxn06999_c), EC 2.7.-.-
   Phosphatidylethanolamine <=> 1,2-Diacyl-sn-glycerol  (cytosol)

86. Pyridoxal 5'-Phosphate Synthase (Glutamine Hydrolyzing) (rxn23024_c), EC 4.3.3.6
   NH3 + ribose-5-phosphate + Glyceraldehyde3-phosphate => 4 H2O + Phosphate + Pyridoxal phosphate + H+  (cytosol)

87. para-aminobenzoate synthetase component II (rxn11258_c)
   L-Glutamine + Chorismate => Pyruvate + L-Glutamate + H+ + ABEE  (cytosol)

88. rxn40941_c, EC 6.3.2.18
   ATP + L-Glutamate + Histamine => ADP + Phosphate + H+  (cytosol)

89. Glycerophosphodiester phosphodiesterase GDE1 (rxn30131_c)
   H2O => Glycerol-3-phosphate + Choline  (cytosol)

90. Phosphatidylglycerol synthase (n-C16:0) (rxn09111_c), EC 2.7.8.5
   Glycerol-3-phosphate + CDP-1,2-dihexadecanoylglycerol <=> Phosphatidylglycerophosphate dihexadecanoyl + CMP  (cytosol)

91. Phosphatidylglycerol synthase (n-C18:0) (rxn09113_c), EC 2.7.8.5
   Glycerol-3-phosphate + CDP-1,2-dioctadecanoylglycerol <=> Phosphatidylglycerophosphate dioctadecanoyl + CMP  (cytosol)

92. choline oxidase (rxn11744_c), EC 1.1.3.17
   Choline + H2O + 2 O2 => BET + 2 H2O2 + H+  (cytosol)

93. myristoyl-UDP-glucosyltransferase (monoglucosyl) (rxn10281_c)
   UDP-glucose + 1,2-Diacyl-sn-glycerol ditetradecanoyl <=> UDP + Monoglucosyl-1,2 dimyristoylglycerol  (cytosol)

94. myristoyl-UDP-glucosyltransferase (diglucosyl) (rxn10272_c)
   Monoglucosyl-1,2 dimyristoylglycerol + UDP-glucose <=> Diglucosyl-1,2 dimyristoylglycerol + UDP  (cytosol)

95. DNA replication (dna_rxn)
   dATP + 0.5 dCTP + TTP + 0.5 dGTP + 4 ATP + H2O => DNA replication + 4 ADP + 4 Phosphate + PPi  (cytosol)

96. rxn07060 (rxn07060_c), EC 3.2.1.110
   H2O => L-Serine  (cytosol)

97. L-serine:tRNASec ligase (AMP-forming) (rxn31730_c), EC 6.1.1.11
   tRNA(Sec) + ATP + L-Serine <=> L-Seryl-tRNA(Sec) + 2 ADP + PPi + AMP  (cytosol)
   Genes: gva:HMPREF0424_0357

98. Phosphatidylserine Synthase, Yeast-Specific (rxn05281_c)
   L-Serine + 0.01 CDP-diacylglycerol <=> CMP + H+ + 0.01 ps_BS  (cytosol)

99. Nitrite:Nitrite Oxidoreductase (rxn16597_c), EC 1.7.6.1
   3 Nitrite <=> Nitrate + 2 NO + H2O + H+  (cytosol)

100. nitric oxide, NAD(P)H2:oxygen oxidoreductase (rxn03990_c), EC 1.14.12.17
   NADH + 2 O2 + 2 NO => NAD + H+ + 2 Nitrate  (cytosol)

101. rxn41785_c, EC 1.17.1.11
   NAD + 2 Formate + 2 Oxidized-ferredoxins <=> NADH + 2 CO2 + H+ + 2 Reduced-ferredoxins  (cytosol)

102. rxn41598_c, EC 1.18.6.2
   40 H2O + 40 ATP + N2 + 12 Reduced-ferredoxins <=> 40 ADP + 40 Phosphate + 2 NH3 + 26 H+ + 3 H2 + 12 Oxidized-ferredoxins  (cytosol)